KBase model GCF_000009825.1: Tyrosine metabolism
Organism: Shouchella clausii KSM-K16
3 reactions and 2 genes.
The model file names no subsystems; reactions are grouped by the subsystem or pathway that their identifiers have in BiGG, VMH, KEGG or MetaCyc, so a group may be only a fragment of its pathway.

1. rxn02885 (rxn02885_c0), EC 5.3.2.M1, 5.3.3.-
   2-Hydroxyhepta-2,4-dienedioate => 2-Oxohept-3-enedioate  (cytosol)
   Genes: ABC_RS11335

2. 3-Hydroxyphenylacetate,NADH:oxygen oxidoreductase (3-hydroxylating) (rxn02363_c0), EC 1.14.13.3, 1.14.14.9
   NADH + O2 + H+ + 3-Hydroxyphenylacetate => H2O + NAD + Homoprotocatechuate  (cytosol)
   Genes: ABC_RS04765

3. 4-hydroxyphenylacetate,NADH:oxygen oxidoreductase (3-hydroxylating) (rxn01945_c0), EC 1.14.13.3, 1.14.14.9
   NADH + O2 + H+ + 4-Hydroxyphenylacetate => H2O + NAD + Homoprotocatechuate  (cytosol)
   Genes: ABC_RS04765

Genes: ABC_RS11335, ABC_RS04765